Reactions with no subsystem in Clostridium sp. CAG:91
Subsystem of 1262845.0 (lanl/friendlyNets), a genome-scale metabolic model of Clostridium sp. CAG:91. It holds 153 reactions and 108 genes.

- -> DNA replication in the cytosol. DNA replication, encoded by CDD03317.1 or (CDD04124.1 and CDD00017.1 and CDD02006.1 and (CDC98915.1 or CDD03237.1) and CDD03840.1 and CDD01643.1 and CDD01376.1 and CDC98955.1 and CDD01640.1 and CDD00019.1 and CDD00864.1 and CDC99111.1) or CDD01415.1.
- 0.00719528 Siroheme + 0.00719528 Mn2+ + 0.0544956 L-Tryptophan + 0.0251172 Phosphatidylglycerol dioctadecanoyl + 0.00309563 Stearoyllipoteichoic acid (n=24), linked, unsubstituted + 0.00309563 Stearoyllipoteichoic acid (n=24), linked, glucose substituted + 0.0251172 phosphatidylethanolamine dioctadecanoyl + 0.00719528 Fe2+ + 0.00719528 Heme + 0.0251172 Stearoylcardiolipin (B. subtilis) + 0.00309563 Stearoyllipoteichoic acid (n=24), linked, N-acetyl-D-glucosamine + 0.00309563 tcam + 0.00719528 GSH + 0.00719528 Zn2+ + 0.00719528 Menaquinone 8 + 0.00309563 Stearoyllipoteichoic acid (n=24), linked, D-alanine substituted + 0.00719528 Cl- + 0.00719528 Co2+ + 0.00719528 2-Demethylmenaquinone 8 + 0.0116907 dGTP + 0.00719528 S-Adenosyl-L-methionine + 0.409331 Glycine + 0.176189 L-Phenylalanine + RNA transcription + Protein biosynthesis + 0.161028 L-Proline + 0.00719528 Calomide + 0.00719528 Tetrahydrofolate + 0.00719528 FAD + 0.0151845 TTP + 0.0424026 GTP + 0.00309563 glycerol teichoic acid (n=45), linked, unsubstituted + 0.11104 L-Tyrosine + 0.186842 L-Threonine + 0.267561 L-Alanine + 0.00719528 Sulfate + 0.0261242 CTP + 0.261005 L-Glutamine + 41.2914 ATP + 0.00719528 NADP + 0.056954 L-Cysteine + 0.00719528 BIOT + 0.193398 L-Arginine + 0.00719528 Putrescine + 0.34746 L-Leucine + 0.00719528 UDP-N-acetylglucosamine + 0.00719528 CoA + 0.00719528 ACP + 0.00719528 Spermidine + 0.148326 L-Aspartate + 0.00719528 TPP + 0.00309563 glycerol teichoic acid (n=45), linked, D-ala substituted + 0.00719528 Mg + 0.00309563 Bactoprenyl diphosphate + 0.00719528 NAD + DNA replication + 0.261005 L-Glutamate + 0.00309563 Peptidoglycan polymer (n subunits) + 0.0151845 dATP + 0.00719528 FMN + 0.00719528 Ca2+ + 0.00719528 K+ + 0.216753 L-Serine + 0.307716 L-Valine + 0.148326 L-Asparagine + 41.257 H+ + 0.0819482 L-Histidine + 0.113498 L-Methionine + 0.0116907 dCTP + 0.00719528 Riboflavin + 0.270429 L-Isoleucine + 0.0282247 UTP + 0.00719528 5-Methyltetrahydrofolate + 0.00719528 fe3 + 0.323695 L-Lysine + 0.00719528 10-Formyltetrahydrofolate + 0.00309563 glycerol teichoic acid (n=45), linked, glucose substituted + 0.00719528 Ubiquinone-8 + 0.00719528 Cu2+ + 0.00719528 Pyridoxal phosphate -> 0.00719528 Cobinamide + 0.00719528 apo-ACP + Biomass + 41.2498 Phosphate + 0.00719528 Dimethylbenzimidazole + 41.257 ADP + 0.0123825 Peptidoglycan polymer (n-1 subunits) + 45.354 H2O + 0.184897 PPi in the cytosol. biomass, no gene assigned.
- Prenol-45n teichoic acid-glucose substituted + Peptidoglycan polymer (n-1 subunits) <-> Undecaprenylphosphate + glycerol teichoic acid (n=45), linked, glucose substituted + H+ in the cytosol. Teichoic acid (glucose substituted) export (EC 3.6.3.40), encoded by CDD02423.1 and CDD02419.1.
- Prenol-45n teichoic acid + Peptidoglycan polymer (n-1 subunits) <-> glycerol teichoic acid (n=45), linked, unsubstituted + H+ + Undecaprenylphosphate in the cytosol. Teichoic acid (unsubstituted) export (EC 3.6.3.40), encoded by CDD02423.1 and CDD02419.1.
- Prenol-45n teichoic acid-alanine substituted + Peptidoglycan polymer (n-1 subunits) <-> glycerol teichoic acid (n=45), linked, D-ala substituted + H+ + Undecaprenylphosphate in the cytosol. Teichoic acid (D-alanine substituted) export (EC 3.6.3.40), encoded by CDD02423.1 and CDD02419.1.
- Undecaprenyl-diphospho-N-acetylmuramoyl--N-acetylglucosamine-L-ala-D-glu-meso-2-6-diaminopimeloyl-D-ala-D-ala + Peptidoglycan polymer (n-1 subunits) <-> Bactoprenyl diphosphate + Peptidoglycan polymer (n subunits) in the cytosol. Peptidoglycan subunit synthesis, encoded by CDD01514.1.
- gly-asp-L + H2O <-> Glycine + L-Aspartate in the cytosol. aminopeptidase (EC 3.4.13.18), encoded by CDD01181.1.
- Gly-Phe + H2O <-> L-Phenylalanine + Glycine in the cytosol. Gly-Phe aminopeptidase (EC 3.4.11.2), encoded by CDD01181.1.
- L-alanylglycine + H2O <-> L-Alanine + Glycine in the cytosol. aminopeptidase (EC 3.4.13.18), encoded by CDD01181.1.
- Gly-Tyr + H2O <-> L-Tyrosine + Glycine in the cytosol. Gly-Try aminopeptidase (EC 3.4.11.2), encoded by CDD01181.1.
- Gly-Gln + H2O <-> L-Glutamine + Glycine in the cytosol. aminopeptidase (EC 3.4.13.18), encoded by CDD01181.1.
- Gly-Cys + H2O <-> Glycine + L-Cysteine in the cytosol. Gly-Cys aminopeptidase (EC 3.4.11.2), encoded by CDD01181.1.
- gly-glu-L + H2O <-> L-Glutamate + Glycine in the cytosol. methionyl aminopeptidase, encoded by CDD01181.1.
- 10-Formyltetrahydrofolate + ATP + L-Glutamate -> 10-Formyl-THF-L-glutamate + ADP + Phosphate + H+ in the cytosol. 10-Formyltetrahydrofolate:L-glutamate ligase (ADP-forming) (EC 6.3.2.12, 6.3.2.17), encoded by (CDD00653.1 or CDD01520.1) and (CDD00653.1 or CDD01520.1).
- ala-L-glu-L + H2O <-> L-Glutamate + L-Alanine in the cytosol. methionyl aminopeptidase, encoded by CDD01181.1.
- ala-L-Thr-L + H2O <-> L-Threonine + L-Alanine in the cytosol. methionyl aminopeptidase, encoded by CDD01181.1.
- Ala-Gln + H2O <-> L-Alanine + L-Glutamine in the cytosol. aminopeptidase (EC 3.4.13.18), encoded by CDD01181.1.
- ala-L-asp-L + H2O <-> L-Alanine + L-Aspartate in the cytosol. aminopeptidase (EC 3.4.13.18), encoded by CDD01181.1.
- Ala-His + H2O <-> L-Alanine + L-Histidine in the cytosol. aminopeptidase (EC 3.4.13.18), encoded by CDD01181.1.
- met-L-ala-L + H2O + H+ <-> L-Alanine + L-Methionine in the cytosol. methionyl aminopeptidase, encoded by CDD01181.1.
- ATP + L-Alanine + UDP-MurNAc -> H2O + ADP + Phosphate + UDP-N-acetylmuramoyl-L-alanine in the cytosol. UDP-N-acetylmuramate-alanine ligase, no gene assigned.
- Gly-Met + H2O <-> Glycine + L-Methionine in the cytosol. aminopeptidase (EC 3.4.13.18), encoded by CDD01181.1.
- Gly-Leu + H2O <-> Glycine + L-Leucine in the cytosol. Gly-Leu aminopeptidase (EC 3.4.11.2), encoded by CDD01181.1.
- gly-asn-L + H2O <-> Glycine + L-Asparagine in the cytosol. methionyl aminopeptidase, encoded by CDD01181.1.
- Cystathionine + Succinate + H+ <-> L-Cysteine + O-Succinyl-L-homoserine in the cytosol. O-Succinyl-L-homoserine succinate-lyase (adding cysteine) (EC 2.5.1.48), encoded by CDD01607.1.
- 1-Acyl-sn-glycero-3-phosphoethanolamine hexadec-9-enoyl + H2O <-> Glycerophosphoethanolamine + hexadecenoate + H+ in the cytosol. Lysophospholipase L1 (2-acylglycerophosphoethanolamine, n-C16:1) (periplasm) (EC 3.1.1.5), encoded by CDD01844.1.
- 2-Acyl-sn-glycero-3-phosphoethanolamine dodecanoyl + H2O <-> H+ + Glycerophosphoethanolamine + ddca in the cytosol. Lysophospholipase L2 (2-acylglycerophosphoethanolamine, n-C12:0) (EC 3.1.1.5), encoded by CDD01844.1.
- L-2-Lysophosphatidylethanolamine + H2O <-> H+ + Glycerophosphoethanolamine + octadecenoate in the cytosol. Lysophospholipase L1 (2-acylglycerophosphoethanolamine, n-C18:1) (periplasm) (EC 3.1.1.5), encoded by CDD01844.1.
- 2-Acyl-sn-glycero-3-phosphoethanolamine (n-C16:0) + H2O <-> Palmitate + H+ + Glycerophosphoethanolamine in the cytosol. Lysophospholipase L2 (2-acylglycerophosphoethanolamine, n-C16:0) (EC 3.1.1.5), encoded by CDD01844.1.
- 1-hexadecanoyl-sn-glycerol 3-phosphate + H2O <-> 2 H+ + Glycerol-3-phosphate + Palmitate in the cytosol. Lysophospholipase L1 (2-acylglycerophosphotidate, n-C16:0) (periplasm) (EC 3.1.1.5), encoded by CDD01844.1.
- Glycerol-3-phosphate + CDP-1,2-diisopentadecanoylglycerol <-> Diisopentadecanoylphosphatidylglycerophosphate + CMP in the cytosol. isopentadecanoyl-CDPdiacylglycerol:sn-glycerol-3-phosphate 3-phosphatidyltransferase (EC 2.7.8.5), encoded by CDC99479.1.
- 2-dodecanoyl-sn-glycerol 3-phosphate + H2O <-> ddca + 2 H+ + Glycerol-3-phosphate in the cytosol. Lysophospholipase L2 (2-acylglycerophosphotidate, n-C12:0) (EC 3.1.1.5), encoded by CDD01844.1.
- 1-dodecanoyl-sn-glycerol 3-phosphate + H2O <-> H+ + Glycerol-3-phosphate + ddca in the cytosol. Lysophospholipase L1 (2-acylglycerophosphotidate, n-C12:0) (periplasm) (EC 3.1.1.5), encoded by CDD01844.1.
- 2-octadec-11-enoyl-sn-glycerol 3-phosphate + H2O <-> octadecenoate + 2 H+ + Glycerol-3-phosphate in the cytosol. Lysophospholipase L2 (2-acylglycerophosphotidate, n-C18:1) (EC 3.1.1.5), encoded by CDD01844.1.
- 1-octadec-11-enoyl-sn-glycerol 3-phosphate + H2O <-> 2 H+ + Glycerol-3-phosphate + octadecenoate in the cytosol. Lysophospholipase L1 (2-acylglycerophosphotidate, n-C18:1) (periplasm) (EC 3.1.1.5), encoded by CDD01844.1.
- CDP-1,2-dianteisopentadecanoylglycerol + Glycerol-3-phosphate <-> Dianteisopentadecanoylphosphatidylglycerophosphate + CMP in the cytosol. anteisopentadecanoyl-CDPdiacylglycerol:sn-glycerol-3-phosphate 3-phosphatidyltransferase (EC 2.7.8.5), encoded by CDC99479.1.
- CDP-1,2-dihexadecanoylglycerol + Glycerol-3-phosphate <-> Phosphatidylglycerophosphate dihexadecanoyl + CMP in the cytosol. Phosphatidylglycerol synthase (n-C16:0) (EC 2.7.8.5), encoded by CDC99479.1.
- CDP-1,2-dioctadec-11-enoylglycerol + Glycerol-3-phosphate <-> Phosphatidylglycerophosphate dioctadec-11-enoyl + CMP in the cytosol. Phosphatidylglycerol synthase (n-C18:1) (EC 2.7.8.5), encoded by CDC99479.1.
- 2-octadecanoyl-sn-glycerol 3-phosphate + H2O <-> ocdca + 2 H+ + Glycerol-3-phosphate in the cytosol. Lysophospholipase L2 (2-acylglycerophosphotidate, n-C18:0) (EC 3.1.1.5), encoded by CDD01844.1.
- 1-octadecanoyl-sn-glycerol 3-phosphate + H2O <-> H+ + Glycerol-3-phosphate + ocdca in the cytosol. Lysophospholipase L1 (2-acylglycerophosphotidate, n-C18:0) (periplasm) (EC 3.1.1.5), encoded by CDD01844.1.
- CDP-1,2-diisohexadecanoylglycerol + Glycerol-3-phosphate <-> Diisohexadecanoylphosphatidylglycerophosphate + CMP in the cytosol. isohexadecanoyl-CDPdiacylglycerol:sn-glycerol-3-phosphate 3-phosphatidyltransferase (EC 2.7.8.5), encoded by CDC99479.1.
- 2-hexadec-9-enoyl-sn-glycerol 3-phosphate + H2O <-> 2 H+ + Glycerol-3-phosphate + hexadecenoate in the cytosol. Lysophospholipase L2 (2-acylglycerophosphotidate, n-C16:1) (EC 3.1.1.5), encoded by CDD01844.1.
- Dodecanoyl-ACP + Glycerol-3-phosphate -> ACP + 1-dodecanoyl-sn-glycerol 3-phosphate in the cytosol. glycerol-3-phosphate acyltransferase (C12:0) (EC 2.3.1.15), encoded by CDD00156.1.
- ATP + ACP + hexadecenoate -> Hexadecenoyl-ACP + PPi + AMP + 2 H+ in the cytosol. acyl-[acyl-carrier-protein] synthetase  (n-C16:1) (EC 6.2.1.20), encoded by CDD00156.1.
- ATP + ddca + ACP -> PPi + AMP + H+ + Dodecanoyl-ACP in the cytosol. laurate-[acyl-carrier-protein] ligase (EC 6.2.1.20), encoded by CDD00156.1.
- ATP + ACP + tetradecenoate -> PPi + AMP + 2 H+ + Tetradecenoyl-ACP in the cytosol. acyl-[acyl-carrier-protein] synthetase  (n-C14:1) (EC 6.2.1.20), encoded by CDD00156.1.
- Tetradecenoyl-ACP + 2 H+ + Glycerol-3-phosphate -> ACP + 1-tetradec-7-enoyl-sn-glycerol 3-phosphate in the cytosol. glycerol-3-phosphate acyltransferase (C14:1) (EC 2.3.1.15), encoded by CDD00156.1.
- 1-tetradec-7-enoyl-sn-glycerol 3-phosphate + H2O -> tetradecenoate + 2 H+ + Glycerol-3-phosphate in the cytosol. Lysophospholipase L1 (2-acylglycerophosphotidate, n-C14:1) (periplasm) (EC 3.1.1.5), encoded by CDD01844.1.
- CDP-1,2-dioctadecanoylglycerol + Glycerol-3-phosphate <-> Phosphatidylglycerophosphate dioctadecanoyl + CMP in the cytosol. Phosphatidylglycerol synthase (n-C18:0) (EC 2.7.8.5), encoded by CDC99479.1.
- H2O + Phosphatidylglycerophosphate dioctadecanoyl -> Phosphate + H+ + Phosphatidylglycerol dioctadecanoyl in the cytosol. phosphatidylglycerol phosphate phosphatase (n-C18:0) (EC 3.1.3.27), no gene assigned.
- 2 Phosphatidylglycerol dioctadecanoyl -> Glycerol + Stearoylcardiolipin (B. subtilis) in the cytosol. stearoyl-cardiolipin synthase, no gene assigned.
- 2-hexadecanoyl-sn-glycerol 3-phosphate + H2O <-> 2 H+ + Glycerol-3-phosphate + Palmitate in the cytosol. Lysophospholipase L2 (2-acylglycerophosphotidate, n-C16:0) (EC 3.1.1.5), encoded by CDD01844.1.
- CDP-1,2-ditetradec-7-enoylglycerol + Glycerol-3-phosphate <-> Phosphatidylglycerophosphate ditetradec-7-enoyl + CMP in the cytosol. Phosphatidylglycerol synthase (n-C14:1) (EC 2.7.8.5), encoded by CDC99479.1.
- 2-tetradecanoyl-sn-glycerol 3-phosphate + H2O <-> 2 H+ + Glycerol-3-phosphate + Myristic acid in the cytosol. Lysophospholipase L2 (2-acylglycerophosphotidate, n-C14:0) (EC 3.1.1.5), encoded by CDD01844.1.
- Glycerophosphoserine + H2O <-> L-Serine + H+ + Glycerol-3-phosphate in the cytosol. Glycerophosphodiester phosphodiesterase (Glycerophosphoserine) (EC 3.1.4.46), encoded by CDD03272.1 or CDC99972.1.
- L-Serine + CDP-1,2-dioctadecanoylglycerol -> CMP + 2 H+ + phosphatidylserine dioctadecanoyl in the cytosol. Phosphatidylserine syntase (n-C18:0) (EC 2.7.8.8), no gene assigned.
- phosphatidylserine dioctadecanoyl + 2 H+ -> CO2 + phosphatidylethanolamine dioctadecanoyl in the cytosol. Phosphatidylserine decarboxylase (n-C18:0) (EC 4.1.1.65), no gene assigned.
- CDP-1,2-dianteisoheptadecanoylglycerol + Glycerol-3-phosphate <-> Dianteisoheptadecanoylphosphatidylglycerophosphate + CMP in the cytosol. anteisoheptadecanoyl-CDPdiacylglycerol:sn-glycerol-3-phosphate 3-phosphatidyltransferase (EC 2.7.8.5), encoded by CDC99479.1.
- CDP-1,2-ditetradecanoylglycerol + Glycerol-3-phosphate <-> Phosphatidylglycerophosphate ditetradecanoyl + CMP in the cytosol. Phosphatidylglycerol synthase (n-C14:0) (EC 2.7.8.5), encoded by CDC99479.1.
- CDP-1,2-diisoheptadecanoylglycerol + Glycerol-3-phosphate <-> Diisoheptadecanoylphosphatidylglycerophosphate + CMP in the cytosol. isoheptadecanoyl-CDPdiacylglycerol:sn-glycerol-3-phosphate 3-phosphatidyltransferase (EC 2.7.8.5), encoded by CDC99479.1.
- Palmitoyl-ACP + 2 H+ + Glycerol-3-phosphate -> ACP + 1-hexadecanoyl-sn-glycerol 3-phosphate in the cytosol. glycerol-3-phosphate acyltransferase (C16:0) (EC 2.3.1.15), encoded by CDD00156.1.
- 1-hexadec-9-enoyl-sn-glycerol 3-phosphate + H2O <-> 2 H+ + Glycerol-3-phosphate + hexadecenoate in the cytosol. Lysophospholipase L1 (2-acylglycerophosphotidate, n-C16:1) (periplasm) (EC 3.1.1.5), encoded by CDD01844.1.
- CDP-1,2-diisotetradecanoylglycerol + Glycerol-3-phosphate <-> Diisotetradecanoylphosphatidylglycerophosphate + CMP in the cytosol. isotetradecanoyl-CDPdiacylglycerol:sn-glycerol-3-phosphate 3-phosphatidyltransferase (EC 2.7.8.5), encoded by CDC99479.1.
- H2O + 1-tetradecanoyl-sn-glycerol 3-phosphate <-> H+ + Glycerol-3-phosphate + Myristic acid in the cytosol. Lysophospholipase L1 (2-acylglycerophosphotidate, n-C14:0) (periplasm) (EC 3.1.1.5), encoded by CDD01844.1.
- CDP-1,2-didodecanoylglycerol + Glycerol-3-phosphate <-> Phosphatidylglycerophosphate didodecanoyl + CMP in the cytosol. Phosphatidylglycerol synthase (n-C12:0) (EC 2.7.8.5), encoded by CDC99479.1.
- CDP-1,2-dihexadec-9-enoylglycerol + Glycerol-3-phosphate <-> Phosphatidylglycerophosphate dihexadec-9-enoyl + CMP in the cytosol. Phosphatidylglycerol synthase (n-C16:1) (EC 2.7.8.5), encoded by CDC99479.1.
- 2-Acyl-sn-glycero-3-phosphoethanolamine tetradecanoyl + H2O <-> Myristic acid + H+ + Glycerophosphoethanolamine in the cytosol. Lysophospholipase L2 (2-acylglycerophosphoethanolamine, n-C14:0) (EC 3.1.1.5), encoded by CDD01844.1.
- 2-Acyl-sn-glycero-3-phosphoethanolamine octadec-11-enoyl + H2O <-> H+ + Glycerophosphoethanolamine + octadecenoate in the cytosol. Lysophospholipase L2 (2-acylglycerophosphoethanolamine, n-C18:1) (EC 3.1.1.5), encoded by CDD01844.1.
- 2-Acyl-sn-glycero-3-phosphoethanolamine (n-C18:0) + H2O <-> H+ + Glycerophosphoethanolamine + ocdca in the cytosol. Lysophospholipase L2 (2-acylglycerophosphoethanolamine, n-C18:0) (EC 3.1.1.5), encoded by CDD01844.1.
- 1-Acyl-sn-glycero-3-phosphoethanolamine tetradecanoyl + H2O <-> H+ + Glycerophosphoethanolamine + Myristic acid in the cytosol. Lysophospholipase L1 (2-acylglycerophosphoethanolamine, n-C14:0) (periplasm) (EC 3.1.1.5), encoded by CDD01844.1.
- 1-Acyl-sn-glycero-3-phosphoethanolamine dodecanoyl + H2O <-> H+ + Glycerophosphoethanolamine + ddca in the cytosol. Lysophospholipase L1 (2-acylglycerophosphoethanolamine, n-C12:0) (periplasm) (EC 3.1.1.5), encoded by CDD01844.1.
- 1-Acyl-sn-glycero-3-phosphoethanolamine hexadecanoyl + H2O <-> H+ + Palmitate + Glycerophosphoethanolamine in the cytosol. Lysophospholipase L1 (2-acylglycerophosphoethanolamine, n-C16:0) (periplasm) (EC 3.1.1.5), encoded by CDD01844.1.
- 1-Acyl-sn-glycero-3-phosphoglycerol hexadecanoyl + H2O <-> H+ + Palmitate + Glycerophosphoglycerol in the cytosol. Lysophospholipase L1 (2-acylglycerophosphoglycerol, n-C16:0) (periplasm) (EC 3.1.1.5), encoded by CDD01844.1.
- 2-Acyl-sn-glycero-3-phosphoglycerol hexadecanoyl + H2O <-> H+ + Palmitate + Glycerophosphoglycerol in the cytosol. Lysophospholipase L2 (2-acylglycerophosphoglycerol, n-C16:0) (EC 3.1.1.5), encoded by CDD01844.1.
- Glycerophosphoglycerol + H2O -> Glycerol + H+ + Glycerol-3-phosphate in the cytosol. Glycerophosphodiester phosphodiesterase (Glycerophosphoglycerol) (EC 3.1.4.46), encoded by CDD03272.1 or CDC99972.1.
- 1-Acyl-sn-glycero-3-phosphoglycerol hexadec-9-enoyl + H2O <-> H+ + Glycerophosphoglycerol + hexadecenoate in the cytosol. Lysophospholipase L1 (2-acylglycerophosphoglycerol, n-C16:1) (periplasm) (EC 3.1.1.5), encoded by CDD01844.1.
- 2-Acyl-sn-glycero-3-phosphoglycerol dodecanoyl + H2O <-> H+ + ddca + Glycerophosphoglycerol in the cytosol. Lysophospholipase L2 (2-acylglycerophosphoglycerol, n-C12:0) (EC 3.1.1.5), encoded by CDD01844.1.
- 1-Acyl-sn-glycero-3-phosphoglycerol dodecanoyl + H2O <-> H+ + ddca + Glycerophosphoglycerol in the cytosol. Lysophospholipase L1 (2-acylglycerophosphoglycerol, n-C12:0) (periplasm) (EC 3.1.1.5), encoded by CDD01844.1.
- 1-Acyl-sn-glycero-3-phosphoglycerol octadecanoyl + H2O <-> H+ + ocdca + Glycerophosphoglycerol in the cytosol. Lysophospholipase L1 (2-acylglycerophosphoglycerol, n-C18:0) (periplasm) (EC 3.1.1.5), encoded by CDD01844.1.
- 2-Acyl-sn-glycero-3-phosphoglycerol octadecanoyl + H2O <-> H+ + ocdca + Glycerophosphoglycerol in the cytosol. Lysophospholipase L2 (2-acylglycerophosphoglycerol, n-C18:0) (EC 3.1.1.5), encoded by CDD01844.1.
- 1-Acyl-sn-glycero-3-phosphoglycerol tetradec-7-enoyl + H2O <-> H+ + Glycerophosphoglycerol + tetradecenoate in the cytosol. Lysophospholipase L1 (2-acylglycerophosphoglycerol, n-C14:1) (periplasm) (EC 3.1.1.5), encoded by CDD01844.1.
- 2-Acyl-sn-glycero-3-phosphoglycerol tetradecanoyl + H2O <-> H+ + Glycerophosphoglycerol + Myristic acid in the cytosol. Lysophospholipase L2 (2-acylglycerophosphoglycerol, n-C14:0) (EC 3.1.1.5), encoded by CDD01844.1.
- 2-Acyl-sn-glycero-3-phosphoglycerol octadec-11-enoyl + H2O <-> H+ + Glycerophosphoglycerol + octadecenoate in the cytosol. Lysophospholipase L2 (2-acylglycerophosphoglycerol, n-C18:1) (EC 3.1.1.5), encoded by CDD01844.1.
- 1-Acyl-sn-glycero-3-phosphoglycerol tetradecanoyl + H2O <-> H+ + Glycerophosphoglycerol + Myristic acid in the cytosol. Lysophospholipase L1 (2-acylglycerophosphoglycerol, n-C14:0) (periplasm) (EC 3.1.1.5), encoded by CDD01844.1.
- 1-Acyl-sn-glycero-3-phosphoglycerol octadec-11-enoyl + H2O <-> H+ + Glycerophosphoglycerol + octadecenoate in the cytosol. Lysophospholipase L1 (2-acylglycerophosphoglycerol, n-C18:1) (periplasm) (EC 3.1.1.5), encoded by CDD01844.1.
- 2-Acyl-sn-glycero-3-phosphoglycerol hexadec-9-enoyl + H2O <-> H+ + Glycerophosphoglycerol + hexadecenoate in the cytosol. Lysophospholipase L2 (2-acylglycerophosphoglycerol, n-C16:1) (EC 3.1.1.5), encoded by CDD01844.1.
- 2-Acyl-sn-glycero-3-phosphoethanolamine hexadec-9-enoyl + H2O <-> H+ + Glycerophosphoethanolamine + hexadecenoate in the cytosol. Lysophospholipase L2 (2-acylglycerophosphoethanolamine, n-C16:1) (EC 3.1.1.5), encoded by CDD01844.1.
- 1-Acyl-sn-glycero-3-phosphoethanolamine tetradec-7-enoyl + H2O <-> H+ + Glycerophosphoethanolamine + tetradecenoate in the cytosol. Lysophospholipase L1 (2-acylglycerophosphoethanolamine, n-C14:1) (periplasm) (EC 3.1.1.5), encoded by CDD01844.1.
- Myristoyl-ACP + 1-tetradecanoyl-sn-glycerol 3-phosphate + H+ -> ACP + 1,2-ditetradecanoyl-sn-glycerol 3-phosphate in the cytosol. 1-tetradecanoyl-sn-glycerol 3-phosphate O-acyltransferase (n-C14:0) (EC 2.3.1.51), encoded by CDC99444.1 or CDD03054.1.
- LACT + H2O <-> D-Glucose + Galactose in the cytosol. Lactose galactohydrolase (EC 3.2.1.108, 3.2.1.23), encoded by CDD01320.1 or CDD02067.1 or CDD01731.1.
- Maltose + Maltohexaose <-> Maltoheptaose + D-Glucose in the cytosol. Amylomaltase (maltohexaose) (EC 2.4.1.25), encoded by CDD04175.1 or CDD02751.1.
- TTP + NAD -> dTDP + NADP + H+ in the cytosol. NAD kinase (dTTP) (EC 2.7.1.23), encoded by CDD02668.1.
- gly-pro-L + H2O -> L-Proline + Glycine in the cytosol. methionyl aminopeptidase, encoded by CDD01181.1.
- 3-Oxooctodecanoyl-ACP + NADPH + H+ <-> 3-Hydroxyoctodecanoyl-ACP + NADP in the cytosol. 3-Hydroxyoctodecanoyl-ACP:NADP+ oxidoreductase (EC 1.1.1.0), encoded by CDD00162.1.
- Undecaprenyl-diphospho-N-acetylmuramoyl-(N-acetylglucosamine)-L-alanyl-D-glutamyl-L-lysyl-D-alanyl-D-alanine + ATP + NH3 -> Undecaprenyl-diphospho-N-acetylmuramoyl-(N-acetylglucosamine)-L-alanyl-D-glutaminyl-L-lysyl-D-alanyl-D-alanine + ADP + Phosphate + H+ in the cytosol. Undecaprenyl-diphospho-N-acetylmuramoyl-(N-acetylglucosamine)- (EC 6.3.1.2), encoded by CDD00136.1.
- Carboxybiotin-carboxyl-carrier protein + Acetyl-CoA -> Malonyl-CoA + Holo-[carboxylase] in the cytosol. Acetyl-CoA:carbon-dioxide ligase (ADP-forming) (EC 6.4.1.2), encoded by CDD01646.1 and CDD01646.1.
- GMP + H+ + dATP <-> GDP + dADP in the cytosol. guanylate kinase (GMP:dATP), encoded by CDD01011.1 or CDD00863.1.
- -> RNA transcription in the cytosol. RNA transcription, encoded by (CDD03644.1 or CDD03653.1) and CDD00013.1 and CDD01416.1 and (CDD03644.1 or CDD03653.1) and CDD01755.1.
- two linked disacharide pentapeptide and tetrapeptide murein units (uncrosslinked, middle of chain) + H2O <-> D-Alanine + two linked disacharide tetrapeptide murein units (uncrosslinked, middle of chain) in the cytosol. murein D,D-carboxypeptidase (murein5p4p) (periplasm) (EC 3.4.16.4), encoded by CDD01637.1 or CDD00270.1 or CDD01645.1 or CDD04500.1 or CDC99362.1.
- two disacharide linked murein units, pentapeptide crosslinked tetrapeptide (A2pm->D-ala) (middle of chain) + H2O <-> D-Alanine + two disacharide linked murein units, tetrapeptide corsslinked tetrapeptide (A2pm->D-ala) (middle of chain) in the cytosol. murein D,D-carboxypeptidase (murein5px4p) (periplasm) (EC 3.4.16.4), encoded by CDD01637.1 or CDD00270.1 or CDD01645.1 or CDD04500.1 or CDC99362.1.
- 45 ATP + 45 D-Alanine + Prenol-45n teichoic acid -> 45 PPi + 45 AMP + 90 H+ + Prenol-45n teichoic acid-alanine substituted in the cytosol. D-alanine-poly(phosphoribitol) ligase (EC 6.1.1.13), no gene assigned.
- 24 ATP + 24 D-Alanine + Stearoyllipoteichoic acid (n=24), linked, unsubstituted -> 24 PPi + 24 AMP + 48 H+ + Stearoyllipoteichoic acid (n=24), linked, D-alanine substituted in the cytosol. stearoyl-lipoteichoic acid synthesis (n=24), unlinked, D-alanine substituted, no gene assigned.
- two disacharide linked murein units, tetrapeptide corsslinked tetrapeptide (A2pm->D-ala) (middle of chain) + H2O <-> two linked disacharide tetrapeptide murein units (uncrosslinked, middle of chain) in the cytosol. murein D,D-endopeptidase (murein4px4p) (periplasm), encoded by CDD01637.1 or CDD00270.1 or CDD01645.1 or CDD04500.1 or CDC99362.1.
- Ala-Leu + H2O -> L-Alanine + L-Leucine in the cytosol. aminopeptidase (EC 3.4.13.18), encoded by CDD01181.1.
- -> Protein biosynthesis in the cytosol. Protein biosynthesis, encoded by (CDD01451.1 and CDD01845.1 and CDD04567.1 and CDD00734.1 and CDD01635.1 and CDD01173.1 and (CDD00105.1 or CDD01452.1) and CDD01694.1 and CDD00071.1 and CDD00655.1 and (CDD00506.1 or CDD00505.1) and CDD01697.1 and CDD00070.1 and CDD00014.1 and CDD01555.1 and CDD01713.1 and CDD00073.1 and CDD01699.1 and CDD00532.1 and CDD04041.1 and CDD01631.1 and (CDD00722.1 or CDC98959.1) and CDD03304.1 and CDD01696.1 and CDD00538.1 and CDC99497.1 and CDD03363.1 and CDD00573.1 and CDD03302.1 and CDD00500.1 and CDD00249.1 and CDD00574.1 and CDD01894.1 and CDD01695.1 and CDD04554.1 and CDD01698.1) or CDD03246.1 or CDD01381.1.
- ATP + Phosphate <-> ADP + PPi in the cytosol. polyphosphate kinase (EC 2.7.4.1), encoded by CDD02102.1.
- N-Acetyl-D-glucosamine(anhydrous)N-Acetylmuramyl-tripeptide + H2O <-> L-alanine-D-glutamate-meso-2,6-diaminoheptanedioate + N-Acetyl-D-glucosamine(anhydrous)N-Acetylmuramic acid in the cytosol. N-Acetyl-D-glucosamine(anhydrous)N-Acetylmuramyl-tripeptide amidase, encoded by CDC99245.1.
- 1,6-anhydrous-N-Acetylmuramyl-tripeptide + H2O <-> 1,6-anhydrous-N-Acetylmuramate + L-alanine-D-glutamate-meso-2,6-diaminoheptanedioate in the cytosol. anhydrous-N-Acetylmuramyl-tripeptide amidase, encoded by CDC99245.1.
- 1,6-anhydrous-N-Acetylmuramyl-tetrapeptide + H2O <-> L-alanine-D-glutamate-meso-2,6-diaminoheptanedioate-D-alanine + 1,6-anhydrous-N-Acetylmuramate in the cytosol. anhydrous-N-Acetylmuramyl-tetrapeptide amidase, encoded by CDC99245.1.
- N-Acetyl-D-glucosamine(anhydrous)N-Acetylmuramyl-tetrapeptide + H2O <-> L-alanine-D-glutamate-meso-2,6-diaminoheptanedioate-D-alanine + N-Acetyl-D-glucosamine(anhydrous)N-Acetylmuramic acid in the cytosol. N-Acetyl-D-glucosamine(anhydrous)N-Acetylmuramyl-tetrapeptide amidase, encoded by CDC99245.1.
- 2-Acyl-sn-glycero-3-phosphoglycerol tetradec-7-enoyl + H2O -> H+ + Glycerophosphoglycerol + tetradecenoate in the cytosol. Lysophospholipase L2 (2-acylglycerophosphoglycerol, n-C14:1) (EC 3.1.1.5), encoded by CDD01844.1.
- D-Fructose + ATP -> ADP + H+ + D-fructose-6-phosphate in the cytosol. ATP:D-fructose 6-phosphotransferase (EC 2.7.1.1, 2.7.1.4), encoded by CDC99275.1 or CDD01198.1.
- D-glucose-6-phosphate <-> D-fructose-6-phosphate in the cytosol. D-glucose-6-phosphate aldose-ketose-isomerase (EC 5.3.1.9), encoded by CDD01039.1.
- Octadecenoyl-ACP + H+ + 1-octadec-11-enoyl-sn-glycerol 3-phosphate -> 1,2-dioctadec-11-enoyl-sn-glycerol 3-phosphate + ACP in the cytosol. 1-octadec-7-enoyl-sn-glycerol 3-phosphate O-acyltransferase (n-C18:1) (EC 2.3.1.51), encoded by CDC99444.1 or CDD03054.1.
- 2-Acyl-sn-glycero-3-phosphoethanolamine tetradec-7-enoyl + H2O -> H+ + Glycerophosphoethanolamine + tetradecenoate in the cytosol. Lysophospholipase L2 (2-acylglycerophosphoethanolamine, n-C14:1) (EC 3.1.1.5), encoded by CDD01844.1.
- Isopentenyldiphosphate + pendp -> PPi + H+ + all-trans-Hexaprenyl diphosphate in the cytosol. PPTT (EC 2.5.1.-, 2.5.1.33), encoded by CDD04144.1.
- Isopentenyldiphosphate + all-trans-Hexaprenyl diphosphate -> all-trans-Heptaprenyl diphosphate + PPi + H+ in the cytosol. trans-hexaprenyltranstransferase (EC 2.5.1.-, 2.5.1.30), encoded by CDD04144.1.
- Isopentenyldiphosphate + all-trans-Heptaprenyl diphosphate -> Farnesylfarnesylgeraniol + PPi + H+ in the cytosol. rxn12008 (EC 2.5.1.-), no gene assigned.
- H2O + Glycerone-phosphate -> Phosphate + Glycerone in the cytosol. Glycerone phosphate phosphohydrolase (alkaline optimum) (EC 3.1.3.1, 3.1.3.2), encoded by CDD01082.1.
- H2O + H+ + L-2-Lysophosphatidylethanolamine -> Glycerophosphoethanolamine + ocdca in the cytosol. Lysophospholipase L1 (2-acylglycerophosphoethanolamine, n-C18:0) (periplasm) (EC 3.1.1.5), encoded by CDD01844.1.
- 2-tetradec-7-enoyl-sn-glycerol 3-phosphate + H2O -> 2 H+ + Glycerol-3-phosphate + tetradecenoate in the cytosol. Lysophospholipase L2 (2-acylglycerophosphotidate, n-C14:1) (EC 3.1.1.5), encoded by CDD01844.1.
- three disacharide linked murein units (tetrapeptide crosslinked tetrapeptide (A2pm->D-ala) & tetrapeptide corsslinked tetrapeptide (A2pm->D-ala)) (middle of chain) + H2O <-> three disacharide linked murein units (tetrapeptide crosslinked tetrapeptide (A2pm->D-ala), one uncrosslinked tetrapaptide) (middle of chain) in the cytosol. murein D,D-endopeptidase (murein4px4px4p) (periplasm), encoded by CDD01637.1 or CDD00270.1 or CDD01645.1 or CDD04500.1 or CDC99362.1.
- ATP + NH3 + Undecaprenyl-diphospho-N-acetylmuramoyl--N-acetylglucosamine-L-ala-D-glu-meso-2-6-diaminopimeloyl-D-ala-D-ala -> Undecaprenyl-diphospho-N-acetylmuramoyl-(N-acetylglucosamine)-L-alanyl-D-glutaminyl-meso-2,6-diaminopimeloyl-D-alanyl-D-alanine + ADP + Phosphate + H+ in the cytosol. Undecaprenyl-diphospho-N-acetylmuramoyl-(N-acetylglucosamine)- (EC 6.3.1.2), encoded by CDD00136.1.
- Glycogen + Phosphate <-> glycogen(n-1) + Glucose-1-phosphate in the cytosol. 1,4-alpha-glucan-branching enzyme, encoded by CDC99323.1.
- Maltopentaose + Phosphate <-> Glucose-1-phosphate + Maltotetraose in the cytosol. Maltodextrin phosphorylase (maltopentaose), encoded by CDC99323.1.
- Phosphate + Maltohexaose <-> Glucose-1-phosphate + Maltopentaose in the cytosol. Maltodextrin phosphorylase (maltohexaose), encoded by CDC99323.1.
- Protein dithiol + NADP <-> Protein disulfide + NADPH + H+ in the cytosol. protein-dithiol:NADP+ oxidoreductase (EC 1.8.1.8), encoded by CDD00961.1.
- H2O + Cystathionine -> NH3 + Pyruvate + Homocysteine in the cytosol. Cystathionine L-homocysteine-lyase (deaminating) (EC 4.4.1.8), encoded by CDD01609.1 or CDD01824.1.
- UTP + Pyruvate -> UDP + Phosphoenolpyruvate + H+ in the cytosol. UTP:pyruvate 2-O-phosphotransferase (EC 2.7.1.40), encoded by CDC99090.1.
- Pyruvate + CTP -> Phosphoenolpyruvate + H+ + CDP in the cytosol. CTP:pyruvate 2-O-phosphotransferase (EC 2.7.1.40), encoded by CDC99090.1.
- H2O + ATP + CO2 + Pyruvate -> ADP + Phosphate + Oxaloacetate + 2 H+ in the cytosol. pyruvate carboxylase, no gene assigned.
- ATP + PPi + H+ <-> ADP + Triphosphate in the cytosol. polyphosphate kinase (EC 2.7.4.1), encoded by CDD02102.1.
- Triphosphate + AMP <-> ADP + PPi in the cytosol. adenylate kinase (Inorganic triphosphate), encoded by CDD01183.1.
- 2-Oxobutyrate + 2-Hydroxyethyl-ThPP <-> TPP + 2-Aceto-2-hydroxybutanoate in the cytosol. (S)-2-Aceto-2-hydroxybutanoate pyruvate-lyase (carboxylating) (EC 2.2.1.6), encoded by (CDD00210.1 or CDD00212.1) and (CDD03085.1 or CDD00208.1).
- 5-Hydroxyisourate + H2O -> CO2 + H+ + (R)-Allantoin in the cytosol. rxn04132, no gene assigned.
- H2O + 5-Hydroxyisourate -> Allantoin + CO2 + H+ in the cytosol. rxn04133, no gene assigned.
- Glyoxalate + NH3 -> Iminoglycine + H2O in the cytosol. RXN-13329, no gene assigned.
- Succinylbenzoyl-CoA -> CoA + 1-4-Dihydroxy-2-naphthoate in the cytosol. O-Succinylbenzoyl-CoA 1,4-dihydroxy-2-naphthoate-lyase (EC 4.1.3.36), no gene assigned.
- 30 UDP-N-acetyl-D-galactosamine + H2O + 30 UDP-glucose -> 30 UDP + 30 H+ + 30 UMP + tcam in the cytosol. TECA4S, no gene assigned.
- 1,2-Diacyl-sn-glycerol dioctadecanoyl + UDP-glucose -> Monoglucosyl-1,2 distearoylglycerol + UDP in the cytosol. stearoyl-UDP-glucosyltransferase (monoglucosyl), no gene assigned.
- UDP-glucose + Monoglucosyl-1,2 distearoylglycerol -> UDP + Diglucosyl-1,2 distearoylglycerol in the cytosol. stearoyl-UDP-glucosyltransferase (diglucosyl), no gene assigned.
- 24 CDPglycerol + Diglucosyl-1,2 distearoylglycerol -> 24 CMP + 24 H+ + Stearoyllipoteichoic acid (n=24), linked, unsubstituted in the cytosol. stearoyl-lipoteichoic acid synthesis (n=24), linked, unsubstituted (EC 2.7.8.12), no gene assigned.
- 24 UDP-N-acetylglucosamine + Stearoyllipoteichoic acid (n=24), linked, unsubstituted -> 24 UDP + Stearoyllipoteichoic acid (n=24), linked, N-acetyl-D-glucosamine in the cytosol. stearoyl-lipoteichoic acid synthesis (n=24), linked, N-acetylglucosamine substituted (EC 2.7.8.-), no gene assigned.
- 24 UDP-glucose + Stearoyllipoteichoic acid (n=24), linked, unsubstituted -> 24 UDP + Stearoyllipoteichoic acid (n=24), linked, glucose substituted in the cytosol. stearoyl-lipoteichoic acid synthesis (n=24), linked, glucose substituted (EC 2.4.1.52), no gene assigned.
- ATP + 1,2-Diacyl-sn-glycerol dioctadecanoyl -> ADP + 1,2-dioctadecanoyl-sn-glycerol 3-phosphate in the cytosol. diacylglycerol kinase (n-C18:0) (EC 2.7.1.107), no gene assigned.
- 1,2-dioctadecanoyl-sn-glycerol 3-phosphate + CTP -> PPi + H+ + CDP-1,2-dioctadecanoylglycerol in the cytosol. CDP-diacylglycerol synthetase (n-C18:0) (EC 2.7.7.41), no gene assigned.
- 2 H2O + NH3 + 3 Menaquinone 8 -> 3 Menaquinol 8 + 2 H+ + Nitrite in the cytosol. nitrite Reductase (Menaquinole-8, periplasm), no gene assigned.
- Nitrite + 2 H+ + 3 Ubiquinol-8 -> 2 H2O + NH3 + 3 Ubiquinone-8 in the cytosol. nitrite Reductase (Ubiquinole-8, periplasm), no gene assigned.
- H2O + Adenosine 3-5-bisphosphate -> Phosphate + AMP in the cytosol. Adenosine 3',5'-bisphosphate 3'-phosphohydrolase (EC 3.1.3.7), no gene assigned.
- 45 CDPglycerol + N-Acetyl-beta-D-mannosaminyl-1,4-N-acetyl-D- glucosaminyldiphosphoundecaprenol -> 45 CMP + 45 H+ + Prenol-45n teichoic acid in the cytosol. CDP-glycerol:poly(glycerophosphate) glycerophosphotransferase (EC 2.7.8.12), no gene assigned.
- 45 UDP-glucose + Prenol-45n teichoic acid -> 45 UDP + Prenol-45n teichoic acid-glucose substituted in the cytosol. Poly(glycerol-phosphate) alpha-glucosyltransferase (EC 2.4.1.52), no gene assigned.
- Protoporphyrin + 3 Succinate -> ProtoporphyrinogenIX + 3 Fumarate in the cytosol. protoporphyrinogen oxidase (anaerobic) (EC 1.3.3.4), no gene assigned.
- Fumarate + 2-Demethylmenaquinol 8 -> Succinate + 2-Demethylmenaquinone 8 in the cytosol. fumarate reductase (EC 1.3.99.1), no gene assigned.

Genes: CDD03317.1, CDD04124.1, CDD00017.1, CDD02006.1, CDC98915.1, CDD03237.1, CDD03840.1, CDD01643.1, CDD01376.1, CDC98955.1, CDD01640.1, CDD00019.1, CDD00864.1, CDC99111.1, CDD01415.1, CDD01181.1, CDD00653.1, CDD01520.1, CDD01844.1, CDC99479.1, CDC99444.1, CDD03054.1, CDD01320.1, CDD02067.1, CDD01731.1, CDD01637.1, CDD00270.1, CDD01645.1, CDD04500.1, CDC99362.1, CDC99323.1, CDD00156.1, CDD03272.1, CDC99972.1, CDC99090.1, CDD02668.1, CDD00162.1, CDD04144.1, CDD00136.1, CDD01646.1, CDD01011.1, CDD00863.1, CDD03644.1, CDD03653.1, CDD00013.1, CDD01416.1, CDD01755.1, CDD02423.1, CDD02419.1, CDD01451.1, CDD01845.1, CDD04567.1, CDD00734.1, CDD01635.1, CDD01173.1, CDD00105.1, CDD01452.1, CDD01694.1, CDD00071.1, CDD00655.1, CDD00506.1, CDD00505.1, CDD01697.1, CDD00070.1, CDD00014.1, CDD01555.1, CDD01713.1, CDD00073.1, CDD01699.1, CDD00532.1, CDD04041.1, CDD01631.1, CDD00722.1, CDC98959.1, CDD03304.1, CDD01696.1, CDD00538.1, CDC99497.1, CDD03363.1, CDD00573.1, CDD03302.1, CDD00500.1, CDD00249.1, CDD00574.1, CDD01894.1, CDD01695.1, CDD04554.1, CDD01698.1, CDD03246.1, CDD01381.1, CDD02102.1, CDC99245.1, CDC99275.1, CDD01198.1, CDD01082.1, CDD01039.1, CDD01607.1, CDD01514.1, CDD01183.1, CDD00961.1, CDD01609.1, CDD01824.1, CDD00210.1, CDD00212.1, CDD03085.1, CDD00208.1, CDD04175.1, CDD02751.1